Cardiolipin Biosynthesis CL(14:0/18:2(9Z,12Z)/16:1(9Z)/18:4(6Z,9Z,12Z,15Z)) (SMP0275528)

Organism: Mus musculus
Category: Metabolite Pathway / Metabolic

Description:
Cardiolipin (CL) is an important component of the inner mitochondrial membrane where it constitutes about 20% of the total lipid composition. It is essential for the optimal function of numerous enzymes that are involved in mitochondrial energy metabolism (Wikipedia). Cardiolipin biosynthesis occurs mainly in the mitochondria, but there also exists an alternative synthesis route for CDP-diacylglycerol that takes place in the endoplasmic reticulum. This second route may supplement this pathway. All membrane-localized enzymes are coloured dark green in the image. First, dihydroxyacetone phosphate (or glycerone phosphate) from glycolysis is used by the cytosolic enzyme glycerol-3-phosphate dehydrogenase [NAD(+)] to synthesize sn-glycerol 3-phosphate. Second, the mitochondrial outer membrane enzyme glycerol-3-phosphate acyltransferase esterifies an acyl-group to the sn-1 position of sn-glycerol 3-phosphate to form 1-acyl-sn-glycerol 3-phosphate (lysophosphatidic acid or LPA). Third, the enzyme 1-acyl-sn-glycerol-3-phosphate acyltransferase converts LPA into phosphatidic acid (PA or 1,2-diacyl-sn-glycerol 3-phosphate) by esterifying an acyl-group to the sn-2 position of the glycerol backbone. PA is then transferred to the inner mitochondrial membrane to continue cardiolipin synthesis. Fourth, magnesium-dependent phosphatidate cytidylyltransferase catalyzes the conversion of PA into CDP-diacylglycerol. Fifth, CDP-diacylglycerol--glycerol-3-phosphate 3-phosphatidyltransferase synthesizes phosphatidylglycerophosphate (PGP). Sixth, phosphatidylglycerophosphatase and protein-tyrosine phosphatase dephosphorylates PGP to form phosphatidylglycerol (PG). Last, cardiolipin synthase catalyzes the synthesis of cardiolipin by transferring a phosphatidyl group from a second CDP-diacylglycerol to PG. It requires a divalent metal cation cofactor.

References:
PMID 3027100, PMID 3755721, PMID 3015943, PMID 1721057, PMID 16682971, PMID 16141072